One subsystem of 1196162.3 (emmamglass/PATHGENN), a genome-scale metabolic model of Listeria monocytogenes serotype 4b str. 10-0809: 8 reactions and 10 genes.
The model file names no subsystems; reactions are grouped by the subsystem or pathway that their identifiers have in BiGG, VMH, KEGG or MetaCyc, so a group may be only a fragment of its pathway.
Identifiers like kim:G3T16_04170 are KEGG genes, often of other species, which seem to stand in for this genome's matching genes.

1. Udp-N-Acetylmuramoyl-L-Alanyl-D-Glutamyl-L-Lysine:Alanyl-D-Alanine Ligase (Adp-Forming), EC 6.3.2.10
   UDP-N-acetylmuramoyl-L-alanyl-D-glutamyl-L-lysine + ATP + Ala-Ala <-> UDP-N-acetylmuramoyl-L-alanyl-D-glutamyl-L-lysyl-D-alanyl-D-alanine + ADP + Phosphate + H+  (cytosol)
   Genes: kim:G3T16_04170 or hmo:HM1_1592 or halk:CUU95_12670 or lmog:BN389_08840 or dsf:UWK_01734

2. Undecaprenyl-diphosphate phosphohydrolase, EC 3.6.1.27
   Bactoprenyl diphosphate + H2O -> Undecaprenylphosphate + Phosphate + 2 H+  (cytosol)
   Genes: lmf:LMOf2365_1645 or lmf:LMOf2365_2042

3. Udpmurac(Oyl-L-Ala-D-Gamma-Glu-L-Lys-D-Ala-D-Ala):Undecaprenyl-Phosphate Phospho-N-Acetylmuramoyl-Pentapeptide-Transferase, EC 2.7.8.13
   UDPMurAc(oyl-L-Ala-D-gamma-Glu-L-Lys-D-Ala-D-Ala) + Undecaprenylphosphate <-> MurAc(oyl-L-Ala-D-gamma-Glu-L-Lys-D-Ala-D-Ala)-diphospho- undecaprenol + UMP  (cytosol)
   Genes: lmc:Lm4b_02058

4. Udp-N-Acetylmuramoyl-L-Alanyl-Gamma-D-Glutamyl-Meso-2,6-Diaminopimeloyl-D-Alanyl-D-Alanine:Undecaprenyl-Phosphate Phospho-N-Acetylmuramoyl-Pentapeptide-Transferase, EC 2.7.8.13
   Undecaprenylphosphate + UDP-N-acetylmuramoyl-L-alanyl-D-glutamyl-6-carboxy-L-lysyl-D-alanyl- D-alanine <-> UMP + Undecaprenyl-diphospho-N-acetylmuramoyl-L-alanyl-D-glutamyl-meso-2-6-diaminopimeloyl-D-alanyl-D-alanine  (cytosol)
   Genes: lmc:Lm4b_02058

5. Udp-N-Acetyl-D-Glucosamine:Undecaprenyl-Diphospho-N-Acetylmuramoyl-L-Alanyl-Gamma-D-Glutamyl-Meso-2,6-Diaminopimeloyl-D-Alanyl-D-Alanine 4-Beta-N-Acetylglucosaminlytransferase, EC 2.4.1.227
   Undecaprenyl-diphospho-N-acetylmuramoyl-L-alanyl-D-glutamyl-meso-2-6-diaminopimeloyl-D-alanyl-D-alanine + UDP-N-acetylglucosamine <-> Undecaprenyl-diphospho-N-acetylmuramoyl--N-acetylglucosamine-L-ala-D-glu-meso-2-6-diaminopimeloyl-D-ala-D-ala + UDP  (cytosol)
   Genes: lxy:O159_16300 or lmf:LMOf2365_2067

6. Udp-N-Acetyl-D-Glucosamine:N-Acetyl-Alpha-D-Muramyl(Oyl-L-Ala-Gamma-D-Glu-L-Lys-D-Ala-D-Ala)-Diphosphoundecaprenol 4-Beta-N-Acetylglucosaminlytransferase, EC 2.4.1.227
   MurAc(oyl-L-Ala-D-gamma-Glu-L-Lys-D-Ala-D-Ala)-diphospho- undecaprenol + UDP-N-acetylglucosamine <-> Undecaprenyl-diphospho-N-acetylmuramoyl-(N-acetylglucosamine)-L-alanyl-gamma-D-glutamyl-L-lysyl-D-alanyl-D-alanine + UDP  (cytosol)
   Genes: lxy:O159_16300 or lmf:LMOf2365_2067

7. UDP-N-acetylmuramoyl-L-alanyl-D-glutamate:L-lysine ligase, EC 6.3.2.7
   ATP + L-Lysine + UDP-N-acetylmuramoyl-L-alanyl-D-glutamate -> UDP-N-acetylmuramoyl-L-alanyl-gamma-D-glutamyl-L-lysine + ADP + Phosphate + H+  (cytosol)

8. UDP-N-acetylmuramoyl-L-alanyl-D-glutamyl-L-lysine:alanyl-D-alanine, EC 6.3.2.10
   UDP-N-acetylmuramoyl-L-alanyl-gamma-D-glutamyl-L-lysine + ATP + Ala-Ala -> UDPMurAc(oyl-L-Ala-D-gamma-Glu-L-Lys-D-Ala-D-Ala) + ADP + Phosphate + H+  (cytosol)

Subsystem: Peptidoglycan biosynthesis